Alanine, aspartate and glutamate metabolism in Corynebacterium jeikeium K411
Subsystem of KBase model GCF_000006605.1, a genome-scale metabolic model of Corynebacterium jeikeium K411. It holds 10 reactions and 11 genes.
The model file names no subsystems; reactions are grouped by the subsystem or pathway that their identifiers have in BiGG, VMH, KEGG or MetaCyc, so a group may be only a fragment of its pathway.

1. (S)-1-pyrroline-5-carboxylate:NAD+ oxidoreductase (rxn00503_c0), EC 1.5.1.12
   2 H2O + NAD + 1-Pyrroline-5-carboxylate <-> NADH + L-Glutamate + H+  (cytosol)
   Genes: JK_RS02355

2. L-glutamine:D-fructose-6-phosphate isomerase (deaminating) (rxn00555_c0), EC 2.6.1.16
   L-Glutamine + D-fructose-6-phosphate <-> L-Glutamate + D-Glucosamine phosphate  (cytosol)
   Genes: JK_RS08855

3. L-Glutamate:ammonia ligase (ADP-forming) (rxn00187_c0), EC 6.3.1.2
   ATP + NH3 + L-Glutamate -> ADP + Phosphate + L-Glutamine + H+  (cytosol)
   Genes: JK_RS03665 and JK_RS03545

4. L-Glutamate:NADP+ oxidoreductase (transaminating) (rxn00085_c0), EC 1.4.1.13
   NADP + 2 L-Glutamate <-> NADPH + 2-Oxoglutarate + L-Glutamine + H+  (cytosol)
   Genes: JK_RS00400 and JK_RS00395

5. L-Glutamate:NADP+ oxidoreductase (deaminating) (rxn00184_c0), EC 1.4.1.3, 1.4.1.4
   H2O + NADP + L-Glutamate <-> NADPH + NH3 + 2-Oxoglutarate + H+  (cytosol)
   Genes: JK_RS06160

6. L-aspartate:L-glutamine amido-ligase (AMP-forming) (rxn00416_c0), EC 6.3.5.4
   H2O + ATP + L-Aspartate + L-Glutamine -> PPi + AMP + L-Glutamate + 2 H+ + L-Asparagine  (cytosol)

7. L-Asparagine amidohydrolase (rxn00342_c0), EC 3.5.1.1, 3.5.1.38
   H2O + L-Asparagine -> NH3 + L-Aspartate  (cytosol)
   Genes: JK_RS03970

8. L-Citrulline:L-aspartate ligase (AMP-forming) (rxn01434_c0), EC 6.3.4.5
   ATP + L-Aspartate + Citrulline <-> PPi + AMP + 2 H+ + L-Argininosuccinate  (cytosol)
   Genes: JK_RS04410

9. 2-(Nomega-L-arginino)succinate arginine-lyase (fumarate-forming) (rxn00802_c0), EC 4.3.2.1
   L-Argininosuccinate <-> L-Arginine + Fumarate  (cytosol)
   Genes: JK_RS04415

10. L-Aspartate ammonia-lyase (rxn00347_c0), EC 3.5.1.38, 4.3.1.1
   L-Aspartate <-> NH3 + Fumarate  (cytosol)
   Genes: JK_RS04925

Genes: JK_RS04415, JK_RS08855, JK_RS02355, JK_RS03665, JK_RS03545, JK_RS06160, JK_RS04410, JK_RS00400, JK_RS00395, JK_RS03970, JK_RS04925